160422_test (tlawrence3/Tasmanian-Devil): Transport, Vacuolar
Organism: Saccharomyces cerevisiae S288C
9 reactions and 3 genes.
The model file names no subsystems; reactions are grouped by the subsystem or pathway that their identifiers have in BiGG, VMH, KEGG or MetaCyc, so a group may be only a fragment of its pathway.

- CO2 [cytosol] ⇌ CO2 [vacuole]. CO2 vacuolar transport, no gene assigned.
- Glycogen [cytosol] → Glycogen [vacuole]. Glycogen vacuolar  transport  via autophagy, no gene assigned.
- D_Glucose [cytosol] ⇌ D_Glucose [vacuole]. Glucose transport  vacuolar, no gene assigned.
- H2O [cytosol] ⇌ H2O [vacuole]. H2O transport  vacuolar, no gene assigned.
- phosphatidylethanolamine yeast specific [cytosol] ⇌ phosphatidylethanolamine yeast specific [vacuole]. Phosphatidylethanolamine vacuolar transport  yeast specific, no gene assigned.
- phosphatidylserine yeast specific [cytosol] ⇌ phosphatidylserine yeast specific [vacuole]. Phosphatidylserine vacuolar transport  yeast specific, no gene assigned.
- H [cytosol] + Trehalose [cytosol] ⇌ H [vacuole] + Trehalose [vacuole]. Trehalose vacuolar transport via proton symport, no gene assigned.
- L_Glutamine [cytosol] + H [vacuole] → L_Glutamine [vacuole] + H [cytosol]. L glutamine transport in via proton antiport  vacuolar, encoded by AVT1.
- L_Glutamine [vacuole] + H [vacuole] → L_Glutamine [cytosol] + H [cytosol]. L glutamine transport out via proton symport  vacuolar, encoded by AVT3 or AVT4.

Genes: AVT1, AVT3, AVT4